O-Antigen repeat unit biosynthesis - Arthrobacter sp. YC-RL1
KEGG pathway ary00542
Organism: Arthrobacter sp. YC-RL1 (Prokaryotes > Bacteria > Actinomycetota > Arthrobacter)
The steps and any description are KEGG's general ones. This genome's genes are matched to them by orthology.
Class: Metabolism > Glycan biosynthesis and metabolism

Genes
ATC04_11820: UDP-N-acetylmuramyl pentapeptide phosphotransferase [K02851; EC 2.7.8.33, 2.7.8.35]
